IGROV1_Zielinski_2017_core (PhysiCelldFBA/dfba_sbml_models), a genome-scale metabolic model of Homo sapiens: subsystems with one or two reactions
The model file names no subsystems; reactions are grouped by the subsystem or pathway that their identifiers have in BiGG, VMH, KEGG or MetaCyc, so a group may be only a fragment of its pathway.

1. atp demand
   ATP + H2O => ADP + H+ + Phosphate  (cytosol)
Subsystem: Exchange/demand reaction

1. Acetoacetyl-CoA:acetate CoA-transferase, EC 6.2.1.16
   Acetoacetate + ATP + Coenzyme A => Acetoacetyl-CoA + AMP + Diphosphate  (cytosol)
   Genes: AACS
Subsystem: Propanoate metabolism

1. acetyl-CoA carboxylase, EC 6.4.1.2
   Acetyl-CoA + ATP + Bicarbonate => ADP + H+ + Malonyl-CoA + Phosphate  (cytosol)
   Genes: ACACA or ACACA or ACACA or ACACA or ACACA or (ACACA and ACACB) or (ACACA and ACACB) or (ACACA and ACACB) or (ACACA and ACACB) or (ACACA and ACACB)
Subsystem: Membrane Lipid Metabolism

1. phosphoribosylaminoimidazole carboxylase, EC 4.1.1.21
   5-amino-1-(5-phospho-D-ribosyl)imidazole + CO2 <=> 5-amino-1-(5-phospho-D-ribosyl)imidazole-4-carboxylate + H+  (cytosol)
   Genes: PAICS
Subsystem: IMP Biosynthesis

1. carnitine O-aceyltransferase, mitochondrial, EC 2.3.1.7
   O-Acetylcarnitine + Coenzyme A <=> Acetyl-CoA + L-Carnitine  (mitochondrion)
   Genes: CRAT
Subsystem: Fatty Acid Metabolism

1. dihydrofolate reductase, EC 1.5.1.3
   7,8-Dihydrofolate + H+ + Nicotinamide adenine dinucleotide - reduced <=> Nicotinamide adenine dinucleotide + 5,6,7,8-Tetrahydrofolate  (cytosol)
   Genes: DHFR
Subsystem: Cofactor and Prosthetic Group Biosynthesis

1. dihydoorotic acid dehydrogenase (quinone10)
   (S)-Dihydroorotate [cytosol] + Ubiquinone-10 [mitochondrion] => Orotate [cytosol] + Ubiquinol-10 [mitochondrion]
   Genes: DHODH
Subsystem: Pyrimidine Biosynthesis

1. Tetrahydrobiopterin-4a-carbinolamine dehydratase
   Tetrahydrobiopterin-4a-carbinolamine => 6,7-Dihydrobiopterin + H2O  (cytosol)
   Genes: PCBD1 or PCBD1
2. 6,7-dihydropteridine reductase, EC 1.5.1.34
   6,7-Dihydrobiopterin + H+ + Nicotinamide adenine dinucleotide - reduced => Nicotinamide adenine dinucleotide + Tetrahydrobiopterin  (cytosol)
   Genes: QDPR
Subsystem: Tetrahydrobiopterin

1. electron transfer flavoprotein
   Electron transfer flavoprotein oxidized + Flavin adenine dinucleotide reduced => Electron transfer flavoprotein reduced + Flavin adenine dinucleotide oxidized  (mitochondrion)
   Genes: (ETFA and ETFB) or (ETFA and ETFB)
2. Electron transfer flavoprotein-ubiquinone oxidoreductase
   Electron transfer flavoprotein reduced + Ubiquinone-10 => Electron transfer flavoprotein oxidized + Ubiquinol-10  (mitochondrion)
   Genes: ETFDH
Subsystem: Fatty acid oxidation

1. C160 fatty acid activation
   ATP + Coenzyme A + Hexadecanoate (n-C16:0) => AMP + Palmitoyl-CoA (n-C16:0CoA) + Diphosphate  (cytosol)
   Genes: ACSL5 or ACSL1 or 22305 or 22305 or ACSL3 or ACSL3
Subsystem: Fatty acid synthesis

1. fatty-acid--CoA ligase (hexadecenoate)
   ATP + Coenzyme A + Hexadecenoate (n-C16:1) <=> AMP + Hexadecenoyl-CoA (n-C16:1CoA) + Diphosphate  (cytosol)
   Genes: ACSL1
Subsystem: Fatty acid activation

1. formate dehydrogenase, EC 1.2.1.2
   Formate + Nicotinamide adenine dinucleotide => CO2 + Nicotinamide adenine dinucleotide - reduced  (cytosol)
   Genes: ALDH1L1
Subsystem: Methane metabolism

1. L-glutamate 5-semialdehyde dehydratase, reversible, mitochondrial
   L-Glutamate 5-semialdehyde <=> 1-Pyrroline-5-carboxylate + H+ + H2O  (mitochondrion)
Subsystem: Proline Metabolism

1. UTP-glucose-1-phosphate uridylyltransferase
   D-Glucose 1-phosphate + H+ + UTP => Diphosphate + UDPglucose  (cytosol)
   Genes: UGP2 or UGP2 or UGP2
Subsystem: Galactose metabolism

1. Carboxylic acid dissociation
   CO2 + H2O <=> H+ + Bicarbonate  (cytosol)
   Genes: CA3 or CA12 or CA13 or CA4 or CA7 or CA14 or CA7 or CA12 or CA1 or CA9 or CA2
Subsystem: Nitrogen metabolism

1. malic enzyme (NADP), EC 1.1.1.40
   L-Malate + Nicotinamide adenine dinucleotide phosphate => CO2 + Nicotinamide adenine dinucleotide phosphate - reduced + Pyruvate  (cytosol)
   Genes: ME1
2. inorganic diphosphatase, EC 3.6.1.1
   H2O + Diphosphate => H+ + 2 Phosphate  (cytosol)
   Genes: PPA1
Subsystem: Anaplerotic Reactions

1. malic enzyme (NADP), mitochondrial, EC 1.1.1.40
   L-Malate + Nicotinamide adenine dinucleotide phosphate => CO2 + Nicotinamide adenine dinucleotide phosphate - reduced + Pyruvate  (mitochondrion)
   Genes: ME2 or ME3
2. pyruvate carboxylase, EC 6.4.1.1
   ATP + Bicarbonate + Pyruvate => ADP + H+ + Oxaloacetate + Phosphate  (mitochondrion)
   Genes: PC or PC
Subsystem: Pyruvate metabolism

1. myo-inositol 1-phosphatase, EC 3.1.3.25
   H2O + 1D-myo-Inositol 1-phosphate => myo-Inositol + Phosphate  (cytosol)
   Genes: IMPA1 or IMPA2
Subsystem: Cell Envelope Biosynthesis

1. myo-Inositol-1-phosphate synthase, EC 5.5.1.4
   D-Glucose 6-phosphate => 1D-myo-Inositol 1-phosphate  (cytosol)
   Genes: ISYNA1
Subsystem: Inositol phosphate metabolism

1. nucleoside-diphosphatase (dUDP), EC 3.6.1.23
   dUDP + H2O => dUMP + H+ + Phosphate  (cytosol)
   Genes: DTYMK
2. nucleoside-diphosphate kinase (ATP:GDP), mitochondrial, EC 2.7.4.6
   ATP + GDP <=> ADP + GTP  (mitochondrion)
   Genes: NME4
Subsystem: Nucleotides

1. phosphoglucomutase, EC 5.4.2.2, 5.4.2.5, 5.4.2.8
   D-Glucose 1-phosphate <=> D-Glucose 6-phosphate  (cytosol)
   Genes: PGM1 or PGM2
Subsystem: Alternate Carbon Metabolism

1. L-Phenylalanine,tetrahydrobiopterin:oxygen oxidoreductase (4-hydroxylating)
   O2 + L-Phenylalanine + Tetrahydrobiopterin => Tetrahydrobiopterin-4a-carbinolamine + L-Tyrosine  (cytosol)
   Genes: PAH
Subsystem: Tyr, Phe, Trp Biosynthesis

1. Phosphate transporter, peroxisome
   Phosphate [cytosol] <=> Phosphate [peroxisome]
Subsystem: Transport, Glycosomal

1. phosphoribosylaminoimidazolesuccinocarboxamide synthase
   5-amino-1-(5-phospho-D-ribosyl)imidazole-4-carboxylate + L-Aspartate + ATP <=> (S)-2-[5-Amino-1-(5-phospho-D-ribosyl)imidazole-4-carboxamido]succinate + ADP + H+ + Phosphate  (cytosol)
   Genes: PAICS
Subsystem: Purine synthesis

1. phosphoribosylpyrophosphate synthetase, EC 2.7.6.1
   ATP + alpha-D-Ribose 5-phosphate <=> AMP + H+ + 5-Phospho-alpha-D-ribose 1-diphosphate  (cytosol)
   Genes: PRPS1 or PRPS2 or PRPS1L1 or PRPS1L1
Subsystem: Histidine metabolism

1. tyrosine transaminase, EC 2.6.1.1, 2.6.1.5, 2.6.1.57
   2-Oxoglutarate + L-Tyrosine <=> 3-(4-Hydroxyphenyl)pyruvate + L-Glutamate  (cytosol)
   Genes: GOT1
Subsystem: Tyrosine, Tryptophan, and Phenylalanine Metabolism

1. FADH2 transport, mitochondria
   Flavin adenine dinucleotide reduced [cytosol] <=> Flavin adenine dinucleotide reduced [mitochondrion]
2. FAD transport by free diffusion, mitochondria
   Flavin adenine dinucleotide oxidized [cytosol] <=> Flavin adenine dinucleotide oxidized [mitochondrion]
Subsystem: Transport, mitochondria

1. ATP maintenance requirement, EC 3.6.1.15, 3.6.1.3, 3.6.1.5
   ATP + H2O => ADP + H+ + Phosphate  (cytosol)
Subsystem: Biomass and maintenance functions